One subsystem of agita_genomic (mishakula-group/Dechloromonas_agitata_GSM), a genome-scale metabolic model of an organism or community that the file does not name: 5 reactions and 3 genes.
The model file names no subsystems; reactions are grouped by the subsystem or pathway that their identifiers have in BiGG, VMH, KEGG or MetaCyc, so a group may be only a fragment of its pathway.

- (S)-3-Hydroxyacyl-CoA0 [agitata_c] + 0.01 agitata_rxn06216_agitata_c0_agitata_c upper bound [fraction_reaction] ⇌ trans-2-Enoyl-CoA0 [agitata_c] + H2O0 [agitata_c] + 0.01 agitata_rxn06216_agitata_c0_agitata_c lower bound [fraction_reaction]. (3S)-3-Hydroxyacyl-CoA hydro-lyase (EC 4.2.1.17), encoded by agitata_NZ_KI912532_1_2270378_2272243.
- Acetyl-CoA0 [agitata_c] + Hexanoyl-CoA0 [agitata_c] + 0.01 agitata_rxn03248_agitata_c0_agitata_c upper bound [fraction_reaction] ⇌ 3-Oxooctanoyl-CoA0 [agitata_c] + CoA0 [agitata_c] + 0.01 agitata_rxn03248_agitata_c0_agitata_c lower bound [fraction_reaction]. Hexanoyl-CoA:acetyl-CoA C-acyltransferase (EC 2.3.1.16), encoded by agitata_NZ_KI912532_1_2268105_2269373.
- (2E)-Decenoyl-CoA0 [agitata_c] + H+0 [agitata_c] + NADPH0 [agitata_c] + 0.01 agitata_ACOAD4_1_agitata_c lower bound [fraction_reaction] → Decanoyl-CoA0 [agitata_c] + NADP0 [agitata_c]. trans-Dec-2-enoyl-CoA reductase (EC 1.3.1.8), encoded by agitata_NZ_KI912532_1_786535_787662.
- (R)-3-Hydroxyacyl-CoA0 [agitata_c] + NADP0 [agitata_c] + 0.01 agitata_rxn06038_agitata_c0_agitata_c upper bound [fraction_reaction] ⇌ 3-Oxoacyl-CoA0 [agitata_c] + H+0 [agitata_c] + NADPH0 [agitata_c] + 0.01 agitata_rxn06038_agitata_c0_agitata_c lower bound [fraction_reaction]. (3R)-3-Hydroxyacyl-CoA:NADP+ oxidoreductase (EC 1.1.1.36), encoded by agitata_NZ_KI912532_1_2270378_2272243.
- H+0 [agitata_c] + (2E)-Hexenoyl-CoA0 [agitata_c] + NADPH0 [agitata_c] + 0.01 agitata_rxn04793_agitata_c0_agitata_c upper bound [fraction_reaction] → Hexanoyl-CoA0 [agitata_c] + NADP0 [agitata_c]. trans-Hex-2-enoyl-CoA reductase (EC 1.3.1.8), encoded by agitata_NZ_KI912532_1_786535_787662.

Genes: agitata_NZ_KI912532_1_2268105_2269373, agitata_NZ_KI912532_1_786535_787662, agitata_NZ_KI912532_1_2270378_2272243

Subsystem: Fatty acid elongation